Transport, Outer Membrane Porin in an organism or community that the file does not name (part 1 of 2)
Subsystem of EColiGenomeScale (ECGS) (anicetdji/metabolic-modelling), a genome-scale metabolic model of an organism or community that the file does not name. It holds 268 reactions.
The model file names no subsystems; reactions are grouped by the subsystem or pathway that their identifiers have in BiGG, VMH, KEGG or MetaCyc, so a group may be only a fragment of its pathway.

- (R)-Propane-1,2-diol [extracellular space] <-> (R)-Propane-1,2-diol [periplasm]. (R)-Propane-1,2-diol transport via diffusion (extracellular to periplasm), no gene assigned.
- (S)-Propane-1,2-diol [extracellular space] <-> (S)-Propane-1,2-diol [periplasm]. (S)-Propane-1,2-diol transport via diffusion (extracellular to periplasm), no gene assigned.
- 2#,3#-CyclicAMP [extracellular space] <-> 2#,3#-CyclicAMP [periplasm]. 23cAMP transport via diffusion (extracellular to periplasm), no gene assigned.
- 2#,3#-CyclicCMP [extracellular space] <-> 2#,3#-CyclicCMP [periplasm]. 23cCMP transport via diffusion (extracellular to periplasm), no gene assigned.
- 2#,3#-CyclicGMP [extracellular space] <-> 2#,3#-CyclicGMP [periplasm]. 23cGMP transport via diffusion (extracellular to periplasm), no gene assigned.
- 2#,3#-CyclicUMP [extracellular space] <-> 2#,3#-CyclicUMP [periplasm]. 23cUMP transport via diffusion (extracellular to periplasm), no gene assigned.
- 2,3-diaminopropionate [extracellular space] <-> 2,3-diaminopropionate [periplasm]. 2,3-diaminopropionate transport via diffusion, no gene assigned.
- meso-2,6-Diaminoheptanedioate [extracellular space] <-> meso-2,6-Diaminoheptanedioate [periplasm]. Meso-2,6-Diaminoheptanedioate transport via diffusion (extracellular to periplasm), no gene assigned.
- 3,4-Dihydroxyphenylacetaldehyde [extracellular space] <-> 3,4-Dihydroxyphenylacetaldehyde [periplasm]. Dihydroxyphenylacetaldehyde transport via diffusion (extracellular to periplasm), no gene assigned.
- 3#-AMP [extracellular space] <-> 3#-AMP [periplasm]. 3AMP transport via diffusion (extracellular to periplasm), no gene assigned.
- 3#-cmp [extracellular space] <-> 3#-cmp [periplasm]. 3CMP transport via diffusion (extracellular to periplasm), no gene assigned.
- 3#-GMP [extracellular space] <-> 3#-GMP [periplasm]. 3GMP transport via diffusion (extracellular to periplasm), no gene assigned.
- 3-Hydroxypropanoate [extracellular space] <-> 3-Hydroxypropanoate [periplasm]. 3-hydroxypropionate transport via diffusion (extracellular to periplasm), no gene assigned.
- L-alanine-D-glutamate-meso-2,6-diaminoheptanedioate [extracellular space] <-> L-alanine-D-glutamate-meso-2,6-diaminoheptanedioate [periplasm]. LalaDgluMdap (tripeptide) transport via diffusion (extracellular to periplasm), no gene assigned.
- 3#-UMP [extracellular space] <-> 3#-UMP [periplasm]. 3UMP transport via diffusion (extracellular to periplasm), no gene assigned.
- 4-Hydroxyphenylacetaldehyde [extracellular space] <-> 4-Hydroxyphenylacetaldehyde [periplasm]. 4-hydroxyphenylacetaldehyde transport via diffusion (extracellular to periplasm), no gene assigned.
- L-alanine-D-glutamate-meso-2,6-diaminoheptanedioate-D-alanine [extracellular space] <-> L-alanine-D-glutamate-meso-2,6-diaminoheptanedioate-D-alanine [periplasm]. LalaDgluMdapDala (pentapeptide) transport via diffusion (extracellular to periplasm), no gene assigned.
- 5-Dehydro-D-gluconate [extracellular space] <-> 5-Dehydro-D-gluconate [periplasm]. 5-Dehydro-D-gluconate transport via diffusion (extracellular to periplasm), no gene assigned.
- 5-Methylthio-D-ribose [extracellular space] <-> 5-Methylthio-D-ribose [periplasm]. 5-Methylthio-D-ribose transport via proton diffusion (extracellular to periplasm), no gene assigned.
- 4-Aminobutanoate [extracellular space] <-> 4-Aminobutanoate [periplasm]. 4-aminobutyrate transport via diffusion (extracellular to periplasm), no gene assigned.
- Acetoacetate [extracellular space] <-> Acetoacetate [periplasm]. Acetoacetate transport via diffusion (extracellular to periplasm), no gene assigned.
- Acetaldehyde [extracellular space] <-> Acetaldehyde [periplasm]. Acetaldehyde transport via diffusion (extracellular to periplasm), no gene assigned.
- N-Acetyl-D-galactosamine1-phosphate [extracellular space] <-> N-Acetyl-D-galactosamine1-phosphate [periplasm]. N-acetyl-D-galactosamine 1-phosphate transport via diffusion (extracellular to periplasm), no gene assigned.
- N-Acetyl-D-galactosamine [extracellular space] <-> N-Acetyl-D-galactosamine [periplasm]. N-acetyl-D-galactosamine transport via diffusion (extracellular to periplasm), no gene assigned.
- N-Acetyl-D-glucosamine1-phosphate [extracellular space] <-> N-Acetyl-D-glucosamine1-phosphate [periplasm]. N-acetyl-D-glucosamine 1-phosphate transport via diffusion (extracellular to periplasm), no gene assigned.
- N-Acetyl-D-glucosamine [extracellular space] <-> N-Acetyl-D-glucosamine [periplasm]. N-Acetyl-D-glucosamine transport via diffusion (extracellular to periplasm), no gene assigned.
- N-Acetyl-D-mannosamine [extracellular space] <-> N-Acetyl-D-mannosamine [periplasm]. N-acetyl-D-mannosamine transport via diffusion (extracellular to periplasm), no gene assigned.
- N-Acetylmuramate [extracellular space] -> N-Acetylmuramate [periplasm]. N-acetylmuramate transport via diffusion (extracellular to periplasm), no gene assigned.
- O-Acetyl-L-serine [extracellular space] <-> O-Acetyl-L-serine [periplasm]. O-Acetyl-L-serine transport via diffusion (extracellular to periplasm), no gene assigned.
- Acetate [extracellular space] <-> Acetate [periplasm]. Acetate transport via diffusion (extracellular to periplasm), no gene assigned.
- Adenine [extracellular space] <-> Adenine [periplasm]. Adenine transport via diffusion (extracellular to periplasm), no gene assigned.
- Agmatine [extracellular space] <-> Agmatine [periplasm]. Agmatine transport via diffusion (extracellular to periplasm), no gene assigned.
- 2-Oxoglutarate [extracellular space] <-> 2-Oxoglutarate [periplasm]. Alpha-ketoglutarate transport via diffusion (extracellular to periplasm), no gene assigned.
- D-Alanyl-D-alanine [extracellular space] <-> D-Alanyl-D-alanine [periplasm]. D-alanyl-D-alanine (DalaDala) transport via diffusion (extracellular to periplasm), no gene assigned.
- L-Alanine [extracellular space] <-> L-Alanine [periplasm]. L-alanine transport via diffusion (extracellular to periplasm), no gene assigned.
- Allantoin [extracellular space] <-> Allantoin [periplasm]. Allantoin transport via diffusion (extracellular to periplasm), no gene assigned.
- D-Allose [extracellular space] <-> D-Allose [periplasm]. Allose transport via diffusion (extracellular to periplasm), no gene assigned.
- AMP [extracellular space] <-> AMP [periplasm]. AMP transport via diffusion (extracellular to periplasm), no gene assigned.
- N-Acetyl-D-glucosamine(anhydrous)N-Acetylmuramicacid [extracellular space] <-> N-Acetyl-D-glucosamine(anhydrous)N-Acetylmuramicacid [periplasm]. GlcNAc-anhMurNAc transport via diffusion (extracellular to periplasm), no gene assigned.
- Arbutin [extracellular space] -> Arbutin [periplasm]. Arbutin transport via diffusion (extracellular to periplasm), no gene assigned.
- L-Arabinose [extracellular space] <-> L-Arabinose [periplasm]. L-arabinose transport via diffusion (extracellular to periplasm), no gene assigned.
- L-Arginine [extracellular space] <-> L-Arginine [periplasm]. L-arginine transport via diffusion (extracellular to periplasm), no gene assigned.
- L-Ascorbate [extracellular space] <-> L-Ascorbate [periplasm]. L-ascorbate transport via diffusion (extracellular to periplasm), no gene assigned.
- L-Asparagine [extracellular space] <-> L-Asparagine [periplasm]. L-asparagine transport via diffusion (extracellular to periplasm), no gene assigned.
- arsenite [extracellular space] <-> arsenite [periplasm]. Arsenite transport via diffusion (extracellular to periplasm), no gene assigned.
- L-Aspartate [extracellular space] <-> L-Aspartate [periplasm]. L-aspartate transport via diffusion (extracellular to periplasm), no gene assigned.
- beta-Alanine [extracellular space] <-> beta-Alanine [periplasm]. Beta-alanine transport via diffusion (extracellular to periplasm), no gene assigned.
- Biotin [extracellular space] <-> Biotin [periplasm]. Biotin transport via diffusion (extracellular to periplasm), no gene assigned.
- butanesulfonate [extracellular space] <-> butanesulfonate [periplasm]. Butanesulfonate transport via diffusion (extracellular to periplasm), no gene assigned.
- Butyrate(n-C4:0) [extracellular space] <-> Butyrate(n-C4:0) [periplasm]. Butyrate transport via diffusion (extracellular to periplasm), no gene assigned.
- Calcium [extracellular space] <-> Calcium [periplasm]. Calcium (Ca+2) transport via diffusion (extracellular to periplasm) (EC 3.6.3.8), no gene assigned.
- Cadmium [extracellular space] <-> Cadmium [periplasm]. Cadmium (Cd+2) transport via diffusion (extracellular to periplasm), no gene assigned.
- Cys-Gly [extracellular space] <-> Cys-Gly [periplasm]. L-Cysteinylglycine transport via diffusion (extracellular to periplasm), no gene assigned.
- Choline [extracellular space] <-> Choline [periplasm]. Choline transport via diffusion (extracellular to periplasm), no gene assigned.
- N,N#-diacetylchitobiose [extracellular space] <-> N,N#-diacetylchitobiose [periplasm]. Chitobiose transport via diffusion (extracellular to periplasm), no gene assigned.
- Citrate [extracellular space] <-> Citrate [periplasm]. Citrate transport via diffusion (extracellular to periplasm), no gene assigned.
- Chloride [extracellular space] <-> Chloride [periplasm]. Chloride (Cl-1) transport via diffusion (extracellular to periplasm), no gene assigned.
- CMP [extracellular space] <-> CMP [periplasm]. CMP transport via diffusion (extracellular to periplasm), no gene assigned.
- Chloramphenicol [extracellular space] <-> Chloramphenicol [periplasm]. Chloramphenicol transport via diffusion (extracellular to periplasm), no gene assigned.
- CO2 [extracellular space] <-> CO2 [periplasm]. CO2 transport via diffusion (extracellular to periplasm), no gene assigned.
- Co2+ [extracellular space] <-> Co2+ [periplasm]. Cobalt (Co+2) transport via diffusion (extracellular to periplasm), no gene assigned.
- D-Carnitine [extracellular space] <-> D-Carnitine [periplasm]. D-carnitine transport via diffusion (extracellular to periplasm), no gene assigned.
- L-Carnitine [extracellular space] <-> L-Carnitine [periplasm]. L-carnitine transport via diffusion (extracellular to periplasm), no gene assigned.
- Cytosine [extracellular space] <-> Cytosine [periplasm]. Cytosine transport via diffusion (extracellular to periplasm), no gene assigned.
- Cu2+ [extracellular space] <-> Cu2+ [periplasm]. Copper (Cu+2) transport via diffusion (extracellular to periplasm), no gene assigned.
- Cu+ [extracellular space] <-> Cu+ [periplasm]. Copper (Cu+1) transport via diffusion (extracellular to periplasm), no gene assigned.
- Hydrogencyanide [extracellular space] <-> Hydrogencyanide [periplasm]. Cyanide transport via diffusion (extracellular to periplasm), no gene assigned.
- Cyanate [extracellular space] <-> Cyanate [periplasm]. Cyanate transport via diffusion (extracellular to periplasm), no gene assigned.
- D-Cysteine [extracellular space] <-> D-Cysteine [periplasm]. D-cysteine transport via diffusion (extracellular to periplasm), no gene assigned.
- L-Cysteine [extracellular space] <-> L-Cysteine [periplasm]. L-cysteine transport via diffusion (extracellular to periplasm), no gene assigned.
- Cytidine [extracellular space] <-> Cytidine [periplasm]. Cytidine transport via diffusion (extracellular to periplasm), no gene assigned.
- D-Alanine [extracellular space] <-> D-Alanine [periplasm]. D-Alanine transport via diffusion (extracellular to periplasm), no gene assigned.
- dAMP [extracellular space] <-> dAMP [periplasm]. DAMP transport via diffusion (extracellular to periplasm), no gene assigned.
- 1,5-Diaminopentane [extracellular space] <-> 1,5-Diaminopentane [periplasm]. 1,5-Diaminopentane transport via diffusion (extracellular to periplasm), no gene assigned.
- Decanoate(n-C10:0) [extracellular space] <-> Decanoate(n-C10:0) [periplasm]. Decanoate transport via diffusion (extracellular to periplasm), no gene assigned.
- dCMP [extracellular space] <-> dCMP [periplasm]. DCMP transport via diffusion (extracellular to periplasm), no gene assigned.
- 2-Dehydro-3-deoxy-D-gluconate [extracellular space] <-> 2-Dehydro-3-deoxy-D-gluconate [periplasm]. 2-dehydro-3-deoxy-D-gluconate transport via diffusion (extracellular to periplasm), no gene assigned.
- dGMP [extracellular space] <-> dGMP [periplasm]. DGMP transport via diffusion (extracellular to periplasm), no gene assigned.
- Deoxyguanosine [extracellular space] <-> Deoxyguanosine [periplasm]. Deoxyguanosine transport via diffusion (extracellular to periplasm), no gene assigned.
- Dihydroxyacetone [extracellular space] <-> Dihydroxyacetone [periplasm]. Dihydroxyacetone transport via diffusion (extracellular to periplasm), no gene assigned.
- dIMP [extracellular space] <-> dIMP [periplasm]. DIMP transport via diffusion (extracellular to periplasm), no gene assigned.
- Deoxyinosine [extracellular space] <-> Deoxyinosine [periplasm]. Deoxyinosine transport via diffusion (extracellular to periplasm), no gene assigned.
- Dimethylsulfoxide [extracellular space] <-> Dimethylsulfoxide [periplasm]. Dimethyl sulfoxide transport via diffusion (extracellular to periplasm), no gene assigned.
- Dimethylsulfide [extracellular space] <-> Dimethylsulfide [periplasm]. Dimethyl sulfide transport via diffusion (extracellular to periplasm), no gene assigned.
- Dopamine [extracellular space] <-> Dopamine [periplasm]. Dopamine transport via diffusion (extracellular to periplasm), no gene assigned.
- doxorubicin [extracellular space] <-> doxorubicin [periplasm]. Doxorubicin transport via diffusion (extracellular to periplasm), no gene assigned.
- D-Serine [extracellular space] <-> D-Serine [periplasm]. D-serine transport via diffusion (extracellular to periplasm), no gene assigned.
- dTMP [extracellular space] <-> dTMP [periplasm]. DTMP transport via diffusion (extracellular to periplasm), no gene assigned.
- dUMP [extracellular space] <-> dUMP [periplasm]. DUMP transport via diffusion (extracellular to periplasm), no gene assigned.
- Ethanolamine [extracellular space] <-> Ethanolamine [periplasm]. Ethanolamine transport via diffusion (extracellular), no gene assigned.
- ethanesulfonate [extracellular space] <-> ethanesulfonate [periplasm]. Ethanesulfonate transport via diffusion (extracellular to periplasm), no gene assigned.
- Ethanol [extracellular space] <-> Ethanol [periplasm]. Ethanol transport via diffusion (extracellular to periplasm), no gene assigned.
- D-Fructose6-phosphate [extracellular space] <-> D-Fructose6-phosphate [periplasm]. Fructose 6-phosphate transport via diffusion (extracellular to periplasm), no gene assigned.
- Formaldehyde [extracellular space] <-> Formaldehyde [periplasm]. Formaldehyde transport via diffusion (extracellular to periplasm), no gene assigned.
- Fe2+ [extracellular space] <-> Fe2+ [periplasm]. Iron (II) transport via diffusion (extracellular to periplasm), no gene assigned.
- Fe3+ [extracellular space] <-> Fe3+ [periplasm]. Iron (III) transport via diffusion (extracellular to periplasm), no gene assigned.
- Formate [extracellular space] <-> Formate [periplasm]. Formate transport via diffusion (extracellular to periplasm), no gene assigned.
- fructoselysine [extracellular space] <-> fructoselysine [periplasm]. Fructoselysine transporter via diffusion (extracellular), no gene assigned.
- D-Fructuronate [extracellular space] <-> D-Fructuronate [periplasm]. D-fructuronate transport via diffusion (extracellular), no gene assigned.
- D-Fructose [extracellular space] <-> D-Fructose [periplasm]. D-fructose transport via diffusion (extracellular to periplasm), no gene assigned.
- L-Fucose [extracellular space] <-> L-Fucose [periplasm]. L-fucose transport via diffusion (extracellular to periplasm), no gene assigned.
- Fumarate [extracellular space] <-> Fumarate [periplasm]. Fumarate transport via diffusion (extracellular to periplasm), no gene assigned.
- fusidicacid [extracellular space] <-> fusidicacid [periplasm]. Fusidic acid transport via diffusion (extracellular to periplasm), no gene assigned.
- D-Glucose1-phosphate [extracellular space] <-> D-Glucose1-phosphate [periplasm]. D-glucose 1-phosphate transport via diffusion, no gene assigned.
- sn-Glycero-3-phosphocholine [extracellular space] <-> sn-Glycero-3-phosphocholine [periplasm]. Glycero-3-phosphocholine transport via diffusion (extracellular to periplasm), no gene assigned.
- sn-Glycero-3-phosphoethanolamine [extracellular space] <-> sn-Glycero-3-phosphoethanolamine [periplasm]. Glycero-3-phosphoethanolamine transport via diffusion (extracellular to periplasm), no gene assigned.
- Glycerophosphoglycerol [extracellular space] <-> Glycerophosphoglycerol [periplasm]. Glycerophoglycerol transport via diffusion (extracellular to periplasm), no gene assigned.
- sn-Glycero-3-phospho-1-inositol [extracellular space] <-> sn-Glycero-3-phospho-1-inositol [periplasm]. Glycero-3-phospho-1-inositol transport via diffusion (extracellular to periplasm), no gene assigned.
- Glycerophosphoserine [extracellular space] <-> Glycerophosphoserine [periplasm]. Glycerophosphserine transport via diffusion (extracellular to periplasm), no gene assigned.
- D-Glucose6-phosphate [extracellular space] <-> D-Glucose6-phosphate [periplasm]. Glucose 6-phosphate transport via diffusion (extracellular to periplasm), no gene assigned.
- alpha-D-Galactose1-phosphate [extracellular space] <-> alpha-D-Galactose1-phosphate [periplasm]. D-galactose 1-phosphate transport via diffusion (extracellular to periplasm), no gene assigned.
- betaD-Galactose [extracellular space] <-> betaD-Galactose [periplasm]. Beta D-galactose transport via diffusion (extracellular to periplasm), no gene assigned.
- L-Galactonate [extracellular space] <-> L-Galactonate [periplasm]. L-galactonate transport via diffusion (extracellular to periplasm), no gene assigned.
- D-Galactonate [extracellular space] <-> D-Galactonate [periplasm]. D-galactonate transport via diffusion (extracellular to periplasm), no gene assigned.
- D-Galactarate [extracellular space] <-> D-Galactarate [periplasm]. D-galactarte transport via diffusion (extracellular to periplasm), no gene assigned.
- Galactitol [extracellular space] <-> Galactitol [periplasm]. Galactitol transport via diffusion (extracellular to periplasm), no gene assigned.
- D-Galacturonate [extracellular space] <-> D-Galacturonate [periplasm]. D-galacturonate transport via diffusion (extracellular to periplasm), no gene assigned.
- D-Galactose [extracellular space] <-> D-Galactose [periplasm]. D-galactose transport via diffusion (extracellular to periplasm), no gene assigned.
- D-Glucosamine6-phosphate [extracellular space] <-> D-Glucosamine6-phosphate [periplasm]. D-glucosamine 6-phosphate transport via diffusion (extracellular to periplasm), no gene assigned.
- D-Glucosamine [extracellular space] <-> D-Glucosamine [periplasm]. D-glucosamine transport via diffusion (extracellular to periplasm), no gene assigned.
- gamma-butyrobetaine [extracellular space] <-> gamma-butyrobetaine [periplasm]. Gamma-butyrobetaine transport via diffusion (extracellular to periplasm), no gene assigned.
- GDP [extracellular space] <-> GDP [periplasm]. GDP transport via diffusion (extracellular to periplasm), no gene assigned.
- D-Gluconate [extracellular space] <-> D-Gluconate [periplasm]. D-gluconate transport via diffusion (extracellular to periplasm), no gene assigned.
- D-Glucarate [extracellular space] <-> D-Glucarate [periplasm]. D-glucarate transport via diffusion (extracellular to periplasm), no gene assigned.
- D-Glucuronate1-phosphate [extracellular space] <-> D-Glucuronate1-phosphate [periplasm]. D-glucuronate 1-phosphate transport via diffusion (extracellular to periplasm), no gene assigned.
- D-Glucuronate [extracellular space] <-> D-Glucuronate [periplasm]. D-glucuronat transport via diffusion (extracellular to periplasm), no gene assigned.
- D-Glucose [extracellular space] <-> D-Glucose [periplasm]. Glucose transport via diffusion (extracellular to periplasm), no gene assigned.
- L-Glutamine [extracellular space] <-> L-Glutamine [periplasm]. L-glutamine transport via diffusion (extracellular to periplasm), no gene assigned.
- L-Glutamate [extracellular space] <-> L-Glutamate [periplasm]. L-glutamate transport via diffusion (extracellular to periplasm), no gene assigned.
- D-Glyceraldehyde [extracellular space] <-> D-Glyceraldehyde [periplasm]. Glyceraldehyde transport via diffusion (extracellular to periplasm), no gene assigned.
- Glycinebetaine [extracellular space] <-> Glycinebetaine [periplasm]. Glycine betaine transport via diffusion (extracellular to periplasm), no gene assigned.